One subsystem of AGORA2 Staphylococcus aureus M0799, a genome-scale metabolic model of Staphylococcus aureus M0799, version 2.01: 3 reactions and 3 genes.

1. L-arabinitol:NADP oxidoreductase, EC 1.1.1.21
   L-arabinitol + NADP+ <=> L-arabinose + H+ + NADPH  (cytosol)
   Genes: U3I_RS17295 or U3I_RS11500

2. L-ribulose-5-phosphate 3-epimerase, EC 5.1.3.22, 5.-.-.-
   L-Ribulose 5-phosphate <=> L-Xylulose 5-phosphate  (cytosol)
   Genes: 1158698.3.1957_38.peg

3. UDPglucoseNAD+ oxidoreductase, EC 1.1.1.22
   H2O + 2 NAD+ + UDPglucose <=> 3 H+ + 2 NADH + UDP-D-glucuronate  (cytosol)

Subsystem: Pentose and glucuronate interconversions